TBepi2057_SEED_model (joshamilton/Hamilton_acI_2017): Valine, leucine and isoleucine degradation
Organism: an organism or community that the file does not name
6 reactions and 3 genes.
The model file names no subsystems; reactions are grouped by the subsystem or pathway that their identifiers have in BiGG, VMH, KEGG or MetaCyc, so a group may be only a fragment of its pathway.

reaction | equation | compartment | EC | gene rule | PMID
rxn00806_c0: L-Leucine:2-oxoglutarate aminotransferase | 2-Oxoglutarate + L-Leucine <-> 4MOP + L-Glutamate | cytosol_0 | 2.6.1.6 | TBepi2057_CDS_1051 or TBepi2057_CDS_1460 | -
rxn01575_c0: L-Isoleucine:2-oxoglutarate aminotransferase | 2-Oxoglutarate + L-Isoleucine <-> 3MOP + L-Glutamate | cytosol_0 | 2.6.1.42 | TBepi2057_CDS_1051 or TBepi2057_CDS_1460 | -
rxn00903_c0: L-Valine:2-oxoglutarate aminotransferase | 2-Oxoglutarate + L-Valine <-> 3-Methyl-2-oxobutanoate + L-Glutamate | cytosol_0 | 2.6.1.6 | TBepi2057_CDS_1051 or TBepi2057_CDS_1460 | -
rxn06586_c0: 3-methylbutanoyl-CoA:enzyme N6-(dihydrolipoyl)lysine | Isovaleryl-CoA + Dihydrolipoamide <-> S-(3-Methylbutanoyl)-dihydrolipoamide-E + CoA | cytosol_0 | 2.3.1.168 | TBepi2057_CDS_1311 | -
rxn06335_c0: (S)-2-methylbutanoyl-CoA:enzyme N6-(dihydrolipoyl)lysine | Dihydrolipoamide + 2-Methylbutyryl-CoA <-> CoA + S-(2-Methylbutanoyl)-dihydrolipoamide-E | cytosol_0 | 2.3.1.168 | TBepi2057_CDS_1311 | -
rxn01925_c0: 2-methylpropanoyl-CoA:enzyme N6-(dihydrolipoyl)lysine | Dihydrolipoamide + Isobutyryl-CoA <-> CoA + S-(2-Methylpropionyl)-dihydrolipoamide | cytosol_0 | 2.3.1.168 | TBepi2057_CDS_1311 | -

Genes: TBepi2057_CDS_1051, TBepi2057_CDS_1460, TBepi2057_CDS_1311